workspaceFinalTests12thSep (franciscozorrilla/Chalmers-iGEM2018): Phenylalanine, tyrosine and tryptophan biosynthesis
Organism: an organism or community that the file does not name
5 reactions.

- D-Erythrose 4-phosphate + H2O + Phosphoenolpyruvate -> 2-Dehydro-3-deoxy-D-arabino-heptonate 7-phosphate + Phosphate in the system. Phosphoenolpyruvate:D-erythrose-4-phosphate C-(1-carboxyvinyl)transferase (phosphate hydrolysing, 2-carboxy-2-oxoethyl-forming) (EC 2.5.1.54), no gene assigned.
- N-(5-Phospho-D-ribosyl)anthranilate <-> C'-(3-Indolyl)-glycerol 3-phosphate in the system. N-(5-Phospho-beta-D-ribosyl)anthranilate ketol-isomerase (EC 5.3.1.24), no gene assigned.
- chorismate <-> Prephenate in the system. Chorismate pyruvatemutase (EC 5.4.99.5), no gene assigned.
- 3-(4-Hydroxyphenyl)pyruvate + L-Glutamate <-> 2-Oxoglutarate + L-Tyrosine in the system. tyrosine transaminase (EC 2.6.1.9), no gene assigned.
- ATP + Shikimate -> ADP + Shikimate 3-phosphate in the system. ATP:shikimate 3-phosphotransferase (EC 2.7.1.71), no gene assigned.